AGORA2 Escherichia coli AA86: Aminobenzoate degradation
Organism: Escherichia coli AA86
4 reactions and 6 genes.

- 4-hydroxybenzoate + proton ⇌ Carbon dioxide + Phenol in the cytosol. 4 hydroxybenzoate carboxy lyase phenol forming, encoded by ECAA86_RS01245.
- 4-nitrophenyl phosphate(2-) + Water → proton + hydrogenphosphate + 4-Hydroxynitrobenzene, p-Nitrophenol in the cytosol. 4-Nitrophenyl phosphate phosphohydrolase (EC 3.1.3.1, 3.1.3.2, 3.1.3.41), encoded by (WP_001295821.1 or ECAA86_RS19475) or WP_000114249.1.
- anthranilate + ATP ⇌ N-Adenylylanthranilate + Diphosphate in the cytosol. ATP:anthranilate N-adenylyltransferase, encoded by ECAA86_RS20255.
- Benzamide + Water → benzoate + Ammonium in the cytosol. Acylamide aminohydrolase (EC 3.5.1.4), encoded by ECAA86_RS20000.

Genes: ECAA86_RS01245, WP_001295821.1, ECAA86_RS19475, WP_000114249.1, ECAA86_RS20255, ECAA86_RS20000